One subsystem of Methanococcus_maripaludis_S2_SEED_model (marichards/methanococcus), a genome-scale metabolic model of Methanococcus maripaludis S2: 26 reactions and 21 genes.
The model file names no subsystems; reactions are grouped by the subsystem or pathway that their identifiers have in BiGG, VMH, KEGG or MetaCyc, so a group may be only a fragment of its pathway.

- ATP + trdrd → trdox + H2O + dATP in the cytosol. Ribonucleotide reductase: ATP (EC 1.17.4.2), encoded by fig|267377.1.peg.227.
- ATP + dADP ⇌ dATP + ADP in the cytosol. ATP:nucleoside-diphosphate phosphatransferase (EC 2.7.4.6), encoded by fig|267377.1.peg.283.
- Inosine + ATP ⇌ IMP + ADP in the cytosol. ATP:inosine 5'-phosphotransferase (EC 2.7.1.73), encoded by fig|267377.1.peg.418.
- IMP + H2O ⇌ FAICAR in the cytosol. IMP 1,2-hydrolase (decyclizing) (EC 3.5.4.10), encoded by fig|267377.1.peg.1373 or fig|267377.1.peg.1310.
- IMP + H2O + NAD ⇌ H+ + XMP + NADH in the cytosol. IMP:NAD+ oxidoreductase (EC 1.1.1.205), encoded by fig|267377.1.peg.133.
- IMP + L-Aspartate + GTP → 2 H+ + Phosphate + Adenylosuccinate + GDP in the cytosol. IMP:L-aspartate ligase (GDP-forming) (EC 6.3.4.4), encoded by fig|267377.1.peg.1432.
- Adenylosuccinate ⇌ AMP + Fumarate in the cytosol. N6-(1,2-Dicarboxyethyl)AMP AMP-lyase (EC 4.3.2.2), encoded by fig|267377.1.peg.971.
- SAICAR ⇌ AICAR + Fumarate in the cytosol. 1-(5'-Phosphoribosyl)-5-amino-4-(N-succinocarboxamide)-imidazole (EC 4.3.2.2), encoded by fig|267377.1.peg.971.
- 5'-Phosphoribosyl-4-carboxy-5-aminoimidazole + ATP + L-Aspartate → 2 H+ + Phosphate + ADP + SAICAR in the cytosol. 1-(5-Phosphoribosyl)-5-amino-4-carboxyimidazole:L-aspartate ligase (EC 6.3.2.6), encoded by fig|267377.1.peg.540.
- ATP + H2O + L-Glutamine + N-Formyl-GAR → H+ + 5'-Phosphoribosylformylglycinamidine + Phosphate + L-Glutamate + ADP in the cytosol. 5'-Phosphoribosylformylglycinamide:L-glutamine amido-ligase (EC 6.3.5.3), encoded by fig|267377.1.peg.178 and (fig|267377.1.peg.882 or fig|267377.1.peg.179) and fig|267377.1.peg.179.
- ATP + 5'-Phosphoribosylformylglycinamidine ⇌ H+ + Phosphate + ADP + AIR in the cytosol. 2-(Formamido)-N1-(5-phosphoribosyl)acetamidine cyclo-ligase (EC 6.3.3.1), encoded by fig|267377.1.peg.1254.
- 5'-Phosphoribosyl-4-carboxy-5-aminoimidazole + H+ ⇌ CO2 + AIR in the cytosol. 1-(5-Phospho-D-ribosyl)-5-amino-4-imidazolecarboxylate carboxy-lyase (EC 4.1.1.21), encoded by fig|267377.1.peg.282.
- H2O + ADPribose → AMP + ribose-5-phosphate in the cytosol. ADPribose ribophosphohydrolase (EC 3.6.1.13), encoded by fig|267377.1.peg.339.
- ATP + IDP ⇌ ITP + ADP in the cytosol. ATP:nucleoside-diphosphate phosphatransferase (EC 2.7.4.6), encoded by fig|267377.1.peg.283.
- GTP + trdrd → dGTP + trdox + H2O in the cytosol. Ribonucleotide reductase: GTP (EC 1.17.4.2), encoded by fig|267377.1.peg.227.
- ATP + dGDP ⇌ dGTP + ADP in the cytosol. ATP:nucleoside-diphosphate phosphatransferase (EC 2.7.4.6), encoded by fig|267377.1.peg.283.
- H2O + L-Glutamine + PRPP → 5-Phosphoribosylamine + PPi + L-Glutamate in the cytosol. 5-Phosphoribosylamine:pyrophosphate phosphoribosyltransferase (EC 2.4.2.14), encoded by fig|267377.1.peg.1146.
- ATP + 5-Phosphoribosylamine + Glycine → H+ + GAR + Phosphate + ADP in the cytosol. 5-Phospho-D-ribosylamine:glycine ligase (ADP-forming) (EC 6.3.4.13), encoded by fig|267377.1.peg.392.
- Adenine + PRPP → AMP + PPi in the cytosol. AMP:pyrophosphate phosphoribosyltransferase (EC 2.4.2.7), encoded by fig|267377.1.peg.660 or fig|267377.1.peg.145.
- ATP → cAMP + PPi in the cytosol. ATP pyrophosphate-lyase (cyclizing) (EC 4.6.1.1), encoded by fig|267377.1.peg.1064 or fig|267377.1.peg.1120.
- ATP + Guanosine ⇌ GMP + ADP in the cytosol. ATP:inosine 5'-phosphotransferase (EC 2.7.1.73), encoded by fig|267377.1.peg.418.
- ATP + GDP ⇌ GTP + ADP in the cytosol. ATP:nucleoside-diphosphate phosphatransferase (EC 2.7.4.6), encoded by fig|267377.1.peg.283.
- ATP + H2O → H+ + Phosphate + ADP in the cytosol. ATP phosphohydrolase (protein-secreting) (EC 3.6.1.-), encoded by unknown gene.
- H+ + 5-Hydroxy-2-oxo-4-ureido-2,5-dihydro-1H-imidazole-5-carboxylate → CO2 + (R)-Allantoin in the cytosol. rxn04457, encoded by unknown gene.
- H+ + 5-Hydroxy-2-oxo-4-ureido-2,5-dihydro-1H-imidazole-5-carboxylate → Allantoin + CO2 in the cytosol. rxn04456 (EC 4.1.1.-), encoded by unknown gene.
- H+ + Tetrahydrofolate + N-Formyl-GAR → 10-Formyltetrahydrofolate + GAR in the cytosol. 10-Formyltetrahydrofolate:5'-phosphoribosylglycinamide (EC 2.1.2.2), encoded by unknown gene.

Genes: fig|267377.1.peg.1254, fig|267377.1.peg.227, fig|267377.1.peg.418, fig|267377.1.peg.283, fig|267377.1.peg.1373, fig|267377.1.peg.1310, fig|267377.1.peg.971, fig|267377.1.peg.540, fig|267377.1.peg.178, fig|267377.1.peg.882, fig|267377.1.peg.179, fig|267377.1.peg.339, fig|267377.1.peg.1146, fig|267377.1.peg.133, fig|267377.1.peg.282, fig|267377.1.peg.660, fig|267377.1.peg.145, fig|267377.1.peg.1432, fig|267377.1.peg.1064, fig|267377.1.peg.1120, fig|267377.1.peg.392

Subsystem: Purine metabolism